. (ModelSEED/MicrobiomeNotebooks): Histidine metabolism
Organism: an organism or community that the file does not name
4 reactions and 4 genes.
The model file names no subsystems; reactions are grouped by the subsystem or pathway that their identifiers have in BiGG, VMH, KEGG or MetaCyc, so a group may be only a fragment of its pathway.

reaction | equation | compartment | EC | gene rule | PMID
rxn00867_c0: L-histidine ammonia-lyase (urocanate-forming) | L-Histidine -> NH3 + Urocanate | cytosol | 4.3.1.3 | KBDCAC_04225 | -
rxn02085_c0: 4,5-Dihydro-4-oxo-5-imidazolepropanoate hydro-lyase | H+ + 4-Imidazolone-5-propanoate <-> H2O + Urocanate | cytosol | 4.2.1.49 | KBDCAC_04215 | -
rxn01642_c0: 4-imidazolone-5-propanoate amidohydrolase | H2O + H+ + 4-Imidazolone-5-propanoate -> N-Formimino-L-glutamate | cytosol | 3.5.2.7 | KBDCAC_04210 | -
rxn01641_c0: 5-Formiminotetrahydrofolate:L-glutamate N-formiminotransferase | L-Glutamate + 5-Formiminotetrahydrofolate <-> Tetrahydrofolate + N-Formimino-L-glutamate | cytosol | 2.1.2.5 | KBDCAC_03800 or KBDCAC_03800 | -